Pathway: Polyketide sugar unit biosynthesis - Bacillus sp. PGP15
KEGG pathway bapp00523
Organism: Bacillus sp. PGP15 (Prokaryotes > Bacteria > Bacilli > Bacillus)
Projected from a reference pathway through KEGG orthologs, so not all of it need apply to this organism.
Only part of this genome's gene assignments is listed here.
Class: Metabolism > Metabolism of terpenoids and polyketides

Reactions
  dTDP-glucose => dTDP-4-oxo-6-deoxy-D-glucose. dTDP-glucose <=> dTDP-4-oxo-6-deoxy-D-glucose + H2O (R06513, EC 4.2.1.46). Catalysed by dTDP-glucose 4,6-dehydratase: rfbB (MU858_06165).
